bsubtilis (hollowjellyfish0405/GEM-Analysis-gapseq-AlphaGEM-Zebrafish): coenzyme A biosynthesis II (eukaryotic)
Organism: an organism or community that the file does not name
3 reactions and 3 genes.

- H+ + (R)-4'-Phosphopantothenoyl-L-cysteine => CO2 + Phosphopantetheine in the cytosol. N-[(R)-4'-Phosphopantothenoyl]-L-cysteine carboxy-lyase (EC 4.1.1.36), encoded by sp_O35033_O35033.
- ATP + Phosphopantetheine <=> PPi + Dephospho-CoA in the cytosol. ATP:pantetheine-4'-phosphate adenylyltransferase (EC 2.7.7.3), encoded by sp_O34797_O34797.
- ATP + Dephospho-CoA => H+ + ADP + CoA in the cytosol. ATP:dephospho-CoA 3'-phosphotransferase (EC 2.7.1.24), encoded by sp_O34932_O34932.

Genes: sp_O34932_O34932, sp_O34797_O34797, sp_O35033_O35033